One subsystem of 1095685.4 (emmamglass/PATHGENN), a genome-scale metabolic model of Neisseria meningitidis M7124: 10 reactions and 8 genes.
The model file names no subsystems; reactions are grouped by the subsystem or pathway that their identifiers have in BiGG, VMH, KEGG or MetaCyc, so a group may be only a fragment of its pathway.
Gene identifiers with a prefix, such as pse:NH8B_1273, appear to be sequence matches in KEGG and can belong to other species.

reaction | equation | compartment | EC | gene rule | PMID
3-Indoleacetonitrile aminohydrolase | 3-Indoleacetonitrile + 2 H2O ⇌ Indoleacetate + NH3 | cytosol | 3.5.5.1 | pse:NH8B_1273 | -
Indole Acetamide Hydrolase | Indole-3-acetamide + H2O → NH3 + Indoleacetate | cytosol | 3.5.1.4 | lagg:B0E33_10030 or vei:Veis_0353 | -
2-Oxoadipate Dehydrogenase Complex | 2-Oxoadipate + NAD + CoA ⇌ Glutaryl-CoA + NADH + CO2 | cytosol | 1.2.4.2, 1.8.1.4, 2.3.1.61 | nmd:NMBG2136_0926 | -
3-Hydroxyanthranilate:oxygen 3,4-oxidoreductase (decyclizing) | 3-Hydroxyanthranilate + O2 → 2-Amino-3-carboxymuconate semialdehyde | cytosol | 1.13.11.6 | rhz:RHPLAN_14590 | -
2-Aminomuconate Aminohydrolase | o-Aminomuconate + H2O → NH3 + 4-Oxalocrotonate | cytosol | 3.5.99.5 | lrz:BJI69_00890 | -
Tryptamine:Oxygen Oxidoreductase(Deaminating) | Tryptamine + H2O + O2 → Indoleacetaldehyde + NH3 + H2O2 | cytosol | 1.4.3.22, 1.4.3.4, 1.4.3.6 | bgz:XH91_30775 | -
Serotonin Oxidase | Serotonin + H2O + O2 → 5-Hydroxyindoleacetaldehyde + NH3 + H2O2 | cytosol | 1.4.3.4 | bgz:XH91_30775 | -
3-Hydroxykynurenamine:Oxygen Oxidoreductase(Deaminating)(Flavin-Containing) | 3-Hydroxykynurenamine + O2 → Quinoline-4,8-diol + NH3 + H2O2 | cytosol | 1.4.3.4 | bgz:XH91_30775 | -
5-Hydroxykynurenamine:Oxygen Oxidoreductase(Deaminating)(Flavin-Containing) | 5-Hydroxykynurenamine + O2 → Quinoline-4,6-diol + NH3 + H2O2 | cytosol | 1.4.3.4 | bgz:XH91_30775 | -
Hydorogen-peroxide:hydrogen-peroxide oxidoreductase | 4 O2 + 2 3-Hydroxyanthranilate → 2 O2- + Cinnavalininate + 2 H2O2 + 2 H+ | cytosol | 1.11.1.21, 1.11.1.6 | nmp:NMBB_0235 | -

Subsystem: Tryptophan metabolism